Glutathione metabolism in Methanosarcina acetivorans C2A
Subsystem of Published model iMB745, a genome-scale metabolic model of Methanosarcina acetivorans C2A. It holds 1 reaction and 1 gene.
The model file names no subsystems; reactions are grouped by the subsystem or pathway that their identifiers have in BiGG, VMH, KEGG or MetaCyc, so a group may be only a fragment of its pathway.

1. 5-Oxoproline amidohydrolase (ATP-hydrolysing) (ir) (OPAH), EC 3.5.2.9
   5oxpro + atp + 2 h2o <=> adp + glu-L + h + pi  (cytoplasm)
   Genes: MA_RS11945 [MA2300]